Cardiolipin Biosynthesis CL(i-15:0/16:0/i-21:0/i-24:0) (SMP0236133)

Organism: Homo sapiens
Category: Metabolite Pathway / Metabolic

Summary:
Cardiolipin (CL) is an important component of the inner mitochondrial membrane where it constitutes about 20% of the total lipid composition. It is essential for the optimal function of numerous enzymes that are involved in mitochondrial energy metabolism (Wikipedia). Cardiolipin biosynthesis occurs mainly in the mitochondria, but there also exists an alternative synthesis route for CDP-diacylglycerol that takes place in the endoplasmic reticulum. This second route may supplement this pathway. All membrane-localized enzymes are coloured dark green in the image. First, dihydroxyacetone phosphate (or glycerone phosphate) from glycolysis is used by the cytosolic enzyme glycerol-3-phosphate dehydrogenase [NAD(+)] to synthesize sn-glycerol 3-phosphate. Second, the mitochondrial outer membrane enzyme glycerol-3-phosphate acyltransferase esterifies an acyl-group to the sn-1 position of sn-glycerol 3-phosphate to form 1-acyl-sn-glycerol 3-phosphate (lysophosphatidic acid or LPA). Third, the enzyme 1-acyl-sn-glycerol-3-phosphate acyltransferase converts LPA into phosphatidic acid (PA or 1,2-diacyl-sn-glycerol 3-phosphate) by esterifying an acyl-group to the sn-2 position of the glycerol backbone. PA is then transferred to the inner mitochondrial membrane to continue cardiolipin synthesis. Fourth, magnesium-dependent phosphatidate cytidylyltransferase catalyzes the conversion of PA into CDP-diacylglycerol. Fifth, CDP-diacylglycerol--glycerol-3-phosphate 3-phosphatidyltransferase synthesizes phosphatidylglycerophosphate (PGP). Sixth, phosphatidylglycerophosphatase and protein-tyrosine phosphatase dephosphorylates PGP to form phosphatidylglycerol (PG). Last, cardiolipin synthase catalyzes the synthesis of cardiolipin by transferring a phosphatidyl group from a second CDP-diacylglycerol to PG. It requires a divalent metal cation cofactor.

Proteins:
Glycerol-3-phosphate dehydrogenase [NAD(+)], cytoplasmic (GPD1, P21695); 1-Acyl-sn-glycerol-3-phosphate acyltransferase epsilon (AGPAT5, Q9NUQ2); Phosphatidate cytidylyltransferase 2 (CDS2, O95674); CDP-diacylglycerol--glycerol-3-phosphate 3-phosphatidyltransferase, mitochondrial (PGS1, Q32NB8); Phosphatidylglycerophosphatase and protein-tyrosine phosphatase 1 (PTPMT1, Q8WUK0); Cardiolipin synthase (CRLS1, Q9UJA2); Glycerol-3-phosphate acyltransferase

Genes in the diagram:
GPAM

Metabolites:
CDP-DG(i-21:0/i-24:0); Coenzyme A; Cytidine monophosphate; Cytidine triphosphate; Dihydroxyacetone phosphate; Glycerol 3-phosphate; Hydrogen Ion; Isopentadecanoyl-CoA; LysoPA(i-15:0/0:0); NAD; NADH; PA(i-15:0/16:0); PG(16:0/16:0); Phosphate; Pyrophosphate; Water

Reactions among these elements:
1. Dihydroxyacetone phosphate + NADH => Glycerol 3-phosphate + NAD; enzyme: Glycerol-3-phosphate dehydrogenase [NAD(+)], cytoplasmic (GPD1)
2. Isopentadecanoyl-CoA + Glycerol 3-phosphate => Coenzyme A + LysoPA(i-15:0/0:0); enzyme: Glycerol-3-phosphate acyltransferase

References:
PMID 16678169, PMID 21173190, PMID 22409430, PMID 18238778, PMID 16460752, PMID 24549054, PMID 7772607, PMID 14702039, PMID 17974005